One subsystem of AGORA 1.03 Eubacterium biforme DSM 3989, a genome-scale metabolic model of Eubacterium biforme DSM 3989: 106 reactions and 93 genes.

reaction | equation | compartment | EC | gene rule | PMID
Acetaldehyde Reversible Transport | acetaldehyde [extracellular space] <-> acetaldehyde [cytosol] | several | - | - | -
N-Acetyl-D-glucosamine transport via PEP:Pyr PTS | N-acetyl-D-glucosamine [extracellular space] + Phosphoenolpyruvate [cytosol] -> N-acetyl-D-glucosamine 6-phosphate(2-) [cytosol] + pyruvate [cytosol] | several | - | 518637.5.peg.199 and 518637.5.peg.2037 and 518637.5.peg.2113 | -
Transport of Pyruvate Reversible via Proton Symport | H+ [extracellular space] + pyruvate [extracellular space] <-> H+ [cytosol] + pyruvate [cytosol] | several | - | - | -
Acetate Reversible Transport via Proton Symport | acetate [extracellular space] + H+ [extracellular space] <-> acetate [cytosol] + H+ [cytosol] | several | - | - | -
L-alanyl-L-aspartate transport via ABC system | L-alanyl-L-aspartate [extracellular space] + ATP [cytosol] + H2O [cytosol] -> ADP [cytosol] + L-alanyl-L-aspartate [cytosol] + H+ [cytosol] + phosphate [cytosol] | several | - | 518637.5.peg.1665 or 518637.5.peg.1679 or (518637.5.peg.1769 and 518637.5.peg.1771 and 518637.5.peg.1772 and 518637.5.peg.1773) or 518637.5.peg.840 | -
L-alanyl-L-glutamine transport via ABC system | L-alanyl-L-glutamine [extracellular space] + ATP [cytosol] + H2O [cytosol] -> ADP [cytosol] + L-alanyl-L-glutamine [cytosol] + H+ [cytosol] + phosphate [cytosol] | several | - | 518637.5.peg.1665 or 518637.5.peg.1679 or (518637.5.peg.1769 and 518637.5.peg.1771 and 518637.5.peg.1772 and 518637.5.peg.1773) or 518637.5.peg.840 | -
L-alanyl-L-glutamate transport via ABC system | L-alanyl-L-glutamate [extracellular space] + ATP [cytosol] + H2O [cytosol] -> ADP [cytosol] + L-alanyl-L-glutamate [cytosol] + H+ [cytosol] + phosphate [cytosol] | several | - | 518637.5.peg.1665 or 518637.5.peg.1679 or (518637.5.peg.1769 and 518637.5.peg.1771 and 518637.5.peg.1772 and 518637.5.peg.1773) or 518637.5.peg.840 | -
L-alanylglycine transport via ABC system | L-alanylglycine [extracellular space] + ATP [cytosol] + H2O [cytosol] -> ADP [cytosol] + L-alanylglycine [cytosol] + H+ [cytosol] + phosphate [cytosol] | several | - | 518637.5.peg.1665 or 518637.5.peg.1679 or (518637.5.peg.1769 and 518637.5.peg.1771 and 518637.5.peg.1772 and 518637.5.peg.1773) or 518637.5.peg.840 | -
L-alanyl-L-histidine transport via ABC system | L-alanyl-L-histidine [extracellular space] + ATP [cytosol] + H2O [cytosol] -> ADP [cytosol] + L-alanyl-L-histidine [cytosol] + H+ [cytosol] + phosphate [cytosol] | several | - | 518637.5.peg.1665 or 518637.5.peg.1679 or (518637.5.peg.1769 and 518637.5.peg.1771 and 518637.5.peg.1772 and 518637.5.peg.1773) or 518637.5.peg.840 | -
L-alanyl-L-leucine transport via ABC system | L-alanyl-L-leucine [extracellular space] + ATP [cytosol] + H2O [cytosol] -> ADP [cytosol] + L-alanyl-L-leucine [cytosol] + H+ [cytosol] + phosphate [cytosol] | several | - | 518637.5.peg.1665 or 518637.5.peg.1679 or (518637.5.peg.1769 and 518637.5.peg.1771 and 518637.5.peg.1772 and 518637.5.peg.1773) or 518637.5.peg.840 | -
L-alanyl-L-threonine transport via ABC system | L-alanyl-L-threonine [extracellular space] + ATP [cytosol] + H2O [cytosol] -> ADP [cytosol] + L-alanyl-L-threonine [cytosol] + H+ [cytosol] + phosphate [cytosol] | several | - | 518637.5.peg.1665 or 518637.5.peg.1679 or (518637.5.peg.1769 and 518637.5.peg.1771 and 518637.5.peg.1772 and 518637.5.peg.1773) or 518637.5.peg.840 | -
L-Alanine Reversible Transport via Proton Symport | L-alanine [extracellular space] + H+ [extracellular space] <-> L-alanine [cytosol] + H+ [cytosol] | several | - | - | -
Allatoin transport in via proton symport | Allantoin [extracellular space] + H+ [extracellular space] <-> Allantoin [cytosol] + H+ [cytosol] | several | - | 518637.5.peg.1602 | -
arbutin transport via PEP:Pyr PTS | Arbutin [extracellular space] + Phosphoenolpyruvate [cytosol] -> Arbutin 6-phosphate [cytosol] + pyruvate [cytosol] | several | - | 518637.5.peg.1056 and 518637.5.peg.199 and 518637.5.peg.2037 | -
L-arabinose transport via ABC system | L-arabinose [extracellular space] + ATP [cytosol] + H2O [cytosol] -> ADP [cytosol] + L-arabinose [cytosol] + H+ [cytosol] + phosphate [cytosol] | several | 3.6.3.17 | 518637.5.peg.1075 | -
L-arginine transport via ABC system | L-argininium(1+) [extracellular space] + ATP [cytosol] + H2O [cytosol] -> ADP [cytosol] + L-argininium(1+) [cytosol] + H+ [cytosol] + phosphate [cytosol] | several | 3.6.3.21 | - | -
arsenobetaine transport in via proton symport | Arsenobetaine [extracellular space] + H+ [extracellular space] <-> Arsenobetaine [cytosol] + H+ [cytosol] | several | - | 518637.5.peg.92 | -
L-asparagine reversible transport via proton symport | L-asparagine [extracellular space] + H+ [extracellular space] <-> L-asparagine [cytosol] + H+ [cytosol] | several | - | - | -
L-aspartate reversible transport via proton symport | L-aspartate(1-) [extracellular space] + H+ [extracellular space] <-> L-aspartate(1-) [cytosol] + H+ [cytosol] | several | - | - | -
Butyrate Transport via Proton Symport, Reversible | butyrate [extracellular space] + H+ [extracellular space] <-> butyrate [cytosol] + H+ [cytosol] | several | - | - | -
calcium transport via ABC system | ATP [cytosol] + calcium(2+) [extracellular space] + H2O [cytosol] -> ADP [cytosol] + calcium(2+) [cytosol] + H+ [cytosol] + phosphate [cytosol] | several | 3.6.3, 3.6.3.8 | - | -
cadmium transport out via ABC system | ATP [cytosol] + Cadmium [cytosol] + H2O [cytosol] -> ADP [cytosol] + Cadmium [extracellular space] + H+ [cytosol] + phosphate [cytosol] | several | 3.6.3.3, 3.6.3.46 | (518637.5.peg.1444 and 518637.5.peg.1838) or 518637.5.peg.1686 | -
cellobiose transport via PEPPyr PTS | cellobiose [extracellular space] + Phosphoenolpyruvate [cytosol] -> 6-Phospho-beta-D-glucosyl-(1,4)-D-glucose [cytosol] + pyruvate [cytosol] | several | - | (518637.5.peg.1761 and 518637.5.peg.1762 and 518637.5.peg.1763 and 518637.5.peg.1765) or (518637.5.peg.453 and 518637.5.peg.454 and 518637.5.peg.457) | -
L-cysteinylglycine transport via ABC system | ATP [cytosol] + L-cysteinylglycine [extracellular space] + H2O [cytosol] -> ADP [cytosol] + L-cysteinylglycine [cytosol] + H+ [cytosol] + phosphate [cytosol] | several | - | 518637.5.peg.1665 or 518637.5.peg.1679 or (518637.5.peg.1769 and 518637.5.peg.1771 and 518637.5.peg.1772 and 518637.5.peg.1773) or 518637.5.peg.840 | -
CO2 Transporter via Diffusion | CO2 [extracellular space] <-> CO2 [cytosol] | several | - | - | -
cobalt transport in/out via permease (no H+) | Co2+ [cytosol] <-> Co2+ [extracellular space] | several | - | 518637.5.peg.2173 or 518637.5.peg.476 | -
cytosine transport inout via proton symporter | cytosine [extracellular space] + H+ [extracellular space] <-> cytosine [cytosol] + H+ [cytosol] | several | - | 518637.5.peg.1602 | -
L-cysteine reversible transport via proton symport | L-cysteine [extracellular space] + H+ [extracellular space] <-> L-cysteine [cytosol] + H+ [cytosol] | several | - | - | -
M-diaminopimelic acid ABC transport | meso-2,6-Diaminoheptanedioate [extracellular space] + ATP [cytosol] + H2O [cytosol] -> meso-2,6-Diaminoheptanedioate [cytosol] + ADP [cytosol] + H+ [cytosol] + phosphate [cytosol] | several | - | - | -
Ethanol Reversible Transport | ethanol [extracellular space] <-> ethanol [cytosol] | several | - | - | -
iron (II) transport via ABC system | ATP [cytosol] + Fe2+ [extracellular space] + H2O [cytosol] -> ADP [cytosol] + Fe2+ [cytosol] + H+ [cytosol] + phosphate [cytosol] | several | - | 518637.5.peg.1833 or 518637.5.peg.2235 | -
iron (III) transport via ABC system | ATP [cytosol] + Fe3+ [extracellular space] + H2O [cytosol] -> ADP [cytosol] + Fe3+ [cytosol] + H+ [cytosol] + phosphate [cytosol] | several | 3.6.3.30 | - | -
formate transport in via proton symport | Formate [extracellular space] + H+ [extracellular space] <-> Formate [cytosol] + H+ [cytosol] | several | - | - | -
D-galactose transport via ABC system | ATP [cytosol] + D-Galactose [extracellular space] + H2O [cytosol] -> ADP [cytosol] + D-Galactose [cytosol] + H+ [cytosol] + phosphate [cytosol] | several | 3.6.3.17 | 518637.5.peg.2259 and 518637.5.peg.2260 | -
D-glucose transport via ABC system | ATP [cytosol] + D-glucose [extracellular space] + H2O [cytosol] -> ADP [cytosol] + D-glucose [cytosol] + H+ [cytosol] + phosphate [cytosol] | several | 3.6.3.17 | 518637.5.peg.1075 | -
D-glucose transport via PEP:Pyr PTS | D-glucose [extracellular space] + Phosphoenolpyruvate [cytosol] -> D-Glucose 6-phosphate [cytosol] + pyruvate [cytosol] | several | - | 518637.5.peg.1053 or (518637.5.peg.1053 and 518637.5.peg.199 and 518637.5.peg.2037) | -
L-glutamine reversible transport via proton symport | L-glutamine [extracellular space] + H+ [extracellular space] <-> L-glutamine [cytosol] + H+ [cytosol] | several | - | - | -
Glycyl-L-asparagine transport via ABC system | ATP [cytosol] + Glycyl-L-asparagine [extracellular space] + H2O [cytosol] -> ADP [cytosol] + Glycyl-L-asparagine [cytosol] + H+ [cytosol] + phosphate [cytosol] | several | - | 518637.5.peg.1665 or 518637.5.peg.1679 or (518637.5.peg.1769 and 518637.5.peg.1771 and 518637.5.peg.1772 and 518637.5.peg.1773) or 518637.5.peg.840 | -
Glycyl-L-aspartate transport via ABC system | ATP [cytosol] + Glycyl-L-aspartate [extracellular space] + H2O [cytosol] -> ADP [cytosol] + Glycyl-L-aspartate [cytosol] + H+ [cytosol] + phosphate [cytosol] | several | - | 518637.5.peg.1665 or 518637.5.peg.1679 or (518637.5.peg.1769 and 518637.5.peg.1771 and 518637.5.peg.1772 and 518637.5.peg.1773) or 518637.5.peg.840 | -
Glycine betaine transport via proton symport, reversible | glycine betaine [extracellular space] + H+ [extracellular space] <-> glycine betaine [cytosol] + H+ [cytosol] | several | - | 518637.5.peg.92 | -
Gly-Cys ABC transporter | ATP [cytosol] + Gly-Cys [extracellular space] + H2O [cytosol] -> ADP [cytosol] + Gly-Cys [cytosol] + H+ [cytosol] + phosphate [cytosol] | several | - | 518637.5.peg.1665 or 518637.5.peg.1679 or (518637.5.peg.1769 and 518637.5.peg.1771 and 518637.5.peg.1772 and 518637.5.peg.1773) or 518637.5.peg.840 | -
Glycerol Transport via Channel | Glycerol [cytosol] <-> Glycerol [extracellular space] | several | - | 518637.5.peg.954 | -
Glycyl-L-glutamine transport via ABC system | ATP [cytosol] + Glycyl-L-glutamine [extracellular space] + H2O [cytosol] -> ADP [cytosol] + Glycyl-L-glutamine [cytosol] + H+ [cytosol] + phosphate [cytosol] | several | - | 518637.5.peg.1665 or 518637.5.peg.1679 or (518637.5.peg.1769 and 518637.5.peg.1771 and 518637.5.peg.1772 and 518637.5.peg.1773) or 518637.5.peg.840 | -
Glycyl-L-glutamate transport via ABC system | ATP [cytosol] + Glycyl-L-glutamate [extracellular space] + H2O [cytosol] -> ADP [cytosol] + Glycyl-L-glutamate [cytosol] + H+ [cytosol] + phosphate [cytosol] | several | - | 518637.5.peg.1665 or 518637.5.peg.1679 or (518637.5.peg.1769 and 518637.5.peg.1771 and 518637.5.peg.1772 and 518637.5.peg.1773) or 518637.5.peg.840 | -
Transport of Glycylleucine by the Apical Pept1 Amino Acid Transporters | Glycylleucine [extracellular space] + H+ [extracellular space] -> Glycylleucine [cytosol] + H+ [cytosol] | several | - | 518637.5.peg.1665 or 518637.5.peg.1679 or (518637.5.peg.1769 and 518637.5.peg.1771 and 518637.5.peg.1772 and 518637.5.peg.1773) or 518637.5.peg.840 | -
Glycyl-L-methionine transport via ABC system | ATP [cytosol] + Glycyl-L-methionine [extracellular space] + H2O [cytosol] -> ADP [cytosol] + Glycyl-L-methionine [cytosol] + H+ [cytosol] + phosphate [cytosol] | several | - | 518637.5.peg.1665 or 518637.5.peg.1679 or (518637.5.peg.1769 and 518637.5.peg.1771 and 518637.5.peg.1772 and 518637.5.peg.1773) or 518637.5.peg.840 | -
Glycyl-L-phenylalanine transport via ABC system | ATP [cytosol] + Glycylphenylalanine [extracellular space] + H2O [cytosol] -> ADP [cytosol] + Glycylphenylalanine [cytosol] + H+ [cytosol] + phosphate [cytosol] | several | - | 518637.5.peg.1665 or 518637.5.peg.1679 or (518637.5.peg.1769 and 518637.5.peg.1771 and 518637.5.peg.1772 and 518637.5.peg.1773) or 518637.5.peg.840 | -
Glycyl-L-proline transport via ABC system | ATP [cytosol] + Glycylproline [extracellular space] + H2O [cytosol] -> ADP [cytosol] + Glycylproline [cytosol] + H+ [cytosol] + phosphate [cytosol] | several | - | 518637.5.peg.1665 or 518637.5.peg.1679 or (518637.5.peg.1769 and 518637.5.peg.1771 and 518637.5.peg.1772 and 518637.5.peg.1773) or 518637.5.peg.840 | -
Glycyl-L-tyrosine transport via ABC system | ATP [cytosol] + Glycyl-L-tyrosine [extracellular space] + H2O [cytosol] -> ADP [cytosol] + Glycyl-L-tyrosine [cytosol] + H+ [cytosol] + phosphate [cytosol] | several | - | 518637.5.peg.1665 or 518637.5.peg.1679 or (518637.5.peg.1769 and 518637.5.peg.1771 and 518637.5.peg.1772 and 518637.5.peg.1773) or 518637.5.peg.840 | -
Glycine Reversible Transport via Proton Symport | Glycine [extracellular space] + H+ [extracellular space] <-> Glycine [cytosol] + H+ [cytosol] | several | - | - | -
H2O Transport via Diffusion | H2O [extracellular space] <-> H2O [cytosol] | several | - | - | -
hydrogen transport | Hydrogen [cytosol] <-> Hydrogen [extracellular space] | several | - | - | -
Mercury (Hg+2) ABC transporter | ATP [cytosol] + H2O [cytosol] + Hg2+ [cytosol] -> ADP [cytosol] + H+ [cytosol] + Hg2+ [extracellular space] + phosphate [cytosol] | several | - | (518637.5.peg.1444 and 518637.5.peg.1838) or 518637.5.peg.1686 | -
L-histidine reversible transport via proton symport | H+ [extracellular space] + L-histidine [extracellular space] <-> H+ [cytosol] + L-histidine [cytosol] | several | - | - | -
Hypoxanthine Transport | Hypoxanthine [extracellular space] <-> Hypoxanthine [cytosol] | several | - | 518637.5.peg.2135 | -
L-isoleucine transport via ABC system | ATP [cytosol] + H2O [cytosol] + L-isoleucine [extracellular space] -> ADP [cytosol] + H+ [cytosol] + L-isoleucine [cytosol] + phosphate [cytosol] | several | - | 518637.5.peg.747 and 518637.5.peg.748 and 518637.5.peg.749 and 518637.5.peg.750 and 518637.5.peg.751 | -
L-isoleucine reversible transport via proton symport | H+ [extracellular space] + L-isoleucine [extracellular space] <-> H+ [cytosol] + L-isoleucine [cytosol] | several | - | 518637.5.peg.1566 or 518637.5.peg.1637 or 518637.5.peg.1753 | -
Lactose transport via PEP:Pyr PTS | Lactose [extracellular space] + Phosphoenolpyruvate [cytosol] -> Lactose 6-phosphate [cytosol] + pyruvate [cytosol] | several | - | 518637.5.peg.1827 and 518637.5.peg.1828 | -
L-leucine transport via ABC system | ATP [cytosol] + H2O [cytosol] + L-leucine [extracellular space] -> ADP [cytosol] + H+ [cytosol] + L-leucine [cytosol] + phosphate [cytosol] | several | - | 518637.5.peg.747 and 518637.5.peg.748 and 518637.5.peg.749 and 518637.5.peg.750 and 518637.5.peg.751 | -
L-leucine reversible transport via proton symport | H+ [extracellular space] + L-leucine [extracellular space] <-> H+ [cytosol] + L-leucine [cytosol] | several | - | 518637.5.peg.1566 or 518637.5.peg.1637 or 518637.5.peg.1753 | -
L-lysine transport via ABC system | ATP [cytosol] + H2O [cytosol] + L-lysinium(1+) [extracellular space] -> ADP [cytosol] + H+ [cytosol] + L-lysinium(1+) [cytosol] + phosphate [cytosol] | several | 3.6.3.21 | - | -
L-Lactate Reversible Transport via Proton Symport | H+ [extracellular space] + (S)-lactate [extracellular space] <-> H+ [cytosol] + (S)-lactate [cytosol] | several | - | 518637.5.peg.160 | -
maltose transport via ABC system | ATP [cytosol] + H2O [cytosol] + Maltose [extracellular space] -> ADP [cytosol] + H+ [cytosol] + Maltose [cytosol] + phosphate [cytosol] | several | 3.6.3.19 | 518637.5.peg.1075 | -
D-mannose transport via PEP:Pyr PTS | D-Mannose [extracellular space] + Phosphoenolpyruvate [cytosol] -> D-Mannose 6-phosphate [cytosol] + pyruvate [cytosol] | several | - | (518637.5.peg.1390 and 518637.5.peg.1393 and 518637.5.peg.199 and 518637.5.peg.2037) or (518637.5.peg.1403 and 518637.5.peg.1405 and 518637.5.peg.1408 and 518637.5.peg.199 and 518637.5.peg.2037) or (518637.5.peg.1963 and 518637.5.peg.1964 and 518637.5.peg.1965 and 518637.5.peg.199 and 518637.5.peg.2037) or (518637.5.peg.199 and 518637.5.peg.2037 and 518637.5.peg.2109 and 518637.5.peg.2110 and 518637.5.peg.2111 and 518637.5.peg.893 and 518637.5.peg.894 and 518637.5.peg.895) or (518637.5.peg.199 and 518637.5.peg.2037 and 518637.5.peg.25 and 518637.5.peg.26) or (518637.5.peg.199 and 518637.5.peg.2037 and 518637.5.peg.728 and 518637.5.peg.729) or 518637.5.peg.886 | -
L-methionyl-L-alanine transport via ABC system | ATP [cytosol] + H2O [cytosol] + L-methionyl-L-alanine [extracellular space] -> ADP [cytosol] + H+ [cytosol] + L-methionyl-L-alanine [cytosol] + phosphate [cytosol] | several | - | 518637.5.peg.1665 or 518637.5.peg.1679 or (518637.5.peg.1769 and 518637.5.peg.1771 and 518637.5.peg.1772 and 518637.5.peg.1773) or 518637.5.peg.840 | -
D-methionine transport via ABC system | ATP [cytosol] + H2O [cytosol] + D-Methionine [extracellular space] -> ADP [cytosol] + H+ [cytosol] + D-Methionine [cytosol] + phosphate [cytosol] | several | - | 518637.5.peg.1357 and 518637.5.peg.1359 | -
L-methionine S-oxide transport via ABC system | ATP [cytosol] + H2O [cytosol] + L-Methionine Sulfoxide [extracellular space] -> ADP [cytosol] + H+ [cytosol] + L-Methionine Sulfoxide [cytosol] + phosphate [cytosol] | several | - | 518637.5.peg.1357 and 518637.5.peg.1359 | -
L-methionine-S-oxide reductase, reversible | L-Methionine Sulfoxide + Reduced thioredoxin <-> H2O + L-methionine + Oxidized thioredoxin | cytosol | - | 518637.5.peg.925 | -
L-methionine R-oxide transport via ABC system | ATP [cytosol] + H2O [cytosol] + L-methionine-R-sulfoxide [extracellular space] -> ADP [cytosol] + H+ [cytosol] + L-methionine-R-sulfoxide [cytosol] + phosphate [cytosol] | several | - | 518637.5.peg.1357 and 518637.5.peg.1359 | -
L-methionine transport via ABC system | ATP [cytosol] + H2O [cytosol] + L-methionine [extracellular space] -> ADP [cytosol] + H+ [cytosol] + L-methionine [cytosol] + phosphate [cytosol] | several | - | 518637.5.peg.1357 and 518637.5.peg.1359 | -
mannitol transport via PEP:Pyr PTS | D-Mannitol [extracellular space] + Phosphoenolpyruvate [cytosol] -> D-Mannitol 1-phosphate [cytosol] + pyruvate [cytosol] | several | - | 518637.5.peg.199 and 518637.5.peg.2037 and 518637.5.peg.2264 | -
manganese transport via ABC system | ATP [cytosol] + H2O [cytosol] + Mn2+ [extracellular space] -> ADP [cytosol] + H+ [cytosol] + Mn2+ [cytosol] + phosphate [cytosol] | several | 3.6.3.35 | - | -
Nicotinic acid transport by proton symport reversible | H+ [cytosol] + Nicotinate [cytosol] <-> H+ [extracellular space] + Nicotinate [extracellular space] | several | - | - | -
Sodium Proton Antiporter (H:Na Is 1:1) | H+ [extracellular space] + Sodium [cytosol] <-> H+ [cytosol] + Sodium [extracellular space] | several | - | 518637.5.peg.2028 or (518637.5.peg.2028 and 518637.5.peg.466) | -
Transport of Ammonium ion | Ammonium [extracellular space] <-> Ammonium [cytosol] | several | - | 518637.5.peg.1612 | -
O2 Transport (Diffusion) | O2 [extracellular space] <-> O2 [cytosol] | several | - | - | -
Lead (Pb+2) ABC transporter | ATP [cytosol] + H2O [cytosol] + Lead [cytosol] -> ADP [cytosol] + H+ [cytosol] + Lead [extracellular space] + phosphate [cytosol] | several | - | (518637.5.peg.1444 and 518637.5.peg.1838) or 518637.5.peg.1686 | -
L-phenylalanine reversible transport via proton symport | H+ [extracellular space] + L-phenylalanine [extracellular space] <-> H+ [cytosol] + L-phenylalanine [cytosol] | several | - | - | -
phosphate transport via ABC system | ATP [cytosol] + H2O [cytosol] + phosphate [extracellular space] -> ADP [cytosol] + H+ [cytosol] + 2 phosphate [cytosol] | several | 3.6.3.27 | (518637.5.peg.574 and 518637.5.peg.799 and 518637.5.peg.800 and 518637.5.peg.801) or (518637.5.peg.799 and 518637.5.peg.800 and 518637.5.peg.801 and 518637.5.peg.802) | -
PIt7ir | 3 Sodium [extracellular space] + phosphate [extracellular space] -> 3 Sodium [cytosol] + phosphate [cytosol] | several | - | 518637.5.peg.2200 or 518637.5.peg.350 or 518637.5.peg.575 | -
Pantothenate sodium symporter | Sodium [extracellular space] + (R)-Pantothenate [extracellular space] -> Sodium [cytosol] + (R)-Pantothenate [cytosol] | several | - | - | -
L-Proline Reversible Transport via Proton Symport | H+ [extracellular space] + L-proline [extracellular space] <-> H+ [cytosol] + L-proline [cytosol] | several | - | - | -
Putrescine-ABC transport | ATP [cytosol] + H2O [cytosol] + Putrescine [extracellular space] -> ADP [cytosol] + H+ [cytosol] + phosphate [cytosol] + Putrescine [cytosol] | several | 3.6.3.31 | 518637.5.peg.1455 and 518637.5.peg.1456 and 518637.5.peg.1457 | -
Transport of Pyridoxal | Pyridoxal [extracellular space] <-> Pyridoxal [cytosol] | several | - | - | -
riboflavin transport in via proton symport reversible | H+ [extracellular space] + Riboflavin [extracellular space] <-> H+ [cytosol] + Riboflavin [cytosol] | several | - | 518637.5.peg.1628 or 518637.5.peg.478 | -
salicin transport via PEP:Pyr PTS | Phosphoenolpyruvate [cytosol] + Salicin [extracellular space] -> pyruvate [cytosol] + Salicin 6-phosphate [cytosol] | several | - | 518637.5.peg.1056 and 518637.5.peg.199 and 518637.5.peg.2037 | -
L-serine reversible transport via proton symport | H+ [extracellular space] + L-serine [extracellular space] <-> H+ [cytosol] + L-serine [cytosol] | several | - | - | -
sulfate transport in via proton symport | H+ [extracellular space] + sulfate [extracellular space] <-> H+ [cytosol] + sulfate [cytosol] | several | - | 518637.5.peg.491 | -
spermidine transport via ABC system | ATP [cytosol] + H2O [cytosol] + Spermidine [extracellular space] -> ADP [cytosol] + H+ [cytosol] + phosphate [cytosol] + Spermidine [cytosol] | several | 3.6.3.31 | 518637.5.peg.1455 and 518637.5.peg.1456 and 518637.5.peg.1457 | -
Thiamine Transport in via Proton Antiport | H+ [cytosol] + Thiamin [extracellular space] <-> H+ [extracellular space] + Thiamin [cytosol] | several | - | 518637.5.peg.1602 | -
L-threonine reversible transport via proton symport | H+ [extracellular space] + L-threonine [extracellular space] <-> H+ [cytosol] + L-threonine [cytosol] | several | - | - | -
L-tryptophan reversible transport via proton symport | H+ [extracellular space] + L-tryptophan [extracellular space] <-> H+ [cytosol] + L-tryptophan [cytosol] | several | - | - | -
L-tyrosine reversible transport via proton symport | H+ [extracellular space] + L-tyrosine [extracellular space] <-> H+ [cytosol] + L-tyrosine [cytosol] | several | - | - | -
uracil transport in via proton symport reversible | H+ [extracellular space] + uracil [extracellular space] <-> H+ [cytosol] + uracil [cytosol] | several | - | 518637.5.peg.1602 or 518637.5.peg.656 | -
Urea Transport via Facilitate Diffusion | Urea [extracellular space] <-> Urea [cytosol] | several | - | - | -
L-valine transport via ABC system | ATP [cytosol] + H2O [cytosol] + L-valine [extracellular space] -> ADP [cytosol] + H+ [cytosol] + phosphate [cytosol] + L-valine [cytosol] | several | - | 518637.5.peg.747 and 518637.5.peg.748 and 518637.5.peg.749 and 518637.5.peg.750 and 518637.5.peg.751 | -
L-valine reversible transport via proton symport | H+ [extracellular space] + L-valine [extracellular space] <-> H+ [cytosol] + L-valine [cytosol] | several | - | 518637.5.peg.1566 or 518637.5.peg.1637 or 518637.5.peg.1753 | -
zinc transport via ABC system | ATP [cytosol] + H2O [cytosol] + Zinc [extracellular space] -> ADP [cytosol] + H+ [cytosol] + phosphate [cytosol] + Zinc [cytosol] | several | 3.6.3.5 | - | -
Major Facilitator (Mfs) Tcdb:2.A.18.6.3 | L-glutamate(1-) [extracellular space] + Sodium [extracellular space] -> L-glutamate(1-) [cytosol] + Sodium [cytosol] | several | - | 518637.5.peg.1591 | -
Major Facilitator(MFS) TCDB:2.A.1.14.6 | Chloride [extracellular space] <-> Chloride [cytosol] | several | - | 518637.5.peg.2032 | -
Copper transport via ABC system | ATP [cytosol] + Cu2+ [extracellular space] + H2O [cytosol] -> ADP [cytosol] + Cu2+ [cytosol] + H+ [cytosol] + phosphate [cytosol] | several | 3.6.3.4 | (518637.5.peg.1444 and 518637.5.peg.1838) or 518637.5.peg.1686 | -
Copper export via ATPase | ATP [cytosol] + Cu2+ [cytosol] + H2O [cytosol] -> ADP [cytosol] + Cu2+ [extracellular space] + H+ [cytosol] + phosphate [cytosol] | several | 3.6.3, 3.6.3.4 | (518637.5.peg.1444 and 518637.5.peg.1838) or 518637.5.peg.1686 | -
potassium transport via uniport reversible (facilitated diffusion) | potassium [extracellular space] <-> potassium [cytosol] | several | - | 518637.5.peg.944 | -
potassium proton antiporter irreversible | H+ [extracellular space] + potassium [cytosol] -> H+ [cytosol] + potassium [extracellular space] | several | - | (518637.5.peg.1448 and 518637.5.peg.1449) or (518637.5.peg.203 and 518637.5.peg.204) | -
magnesium transport via ABC system | ATP [cytosol] + H2O [cytosol] + magnesium [extracellular space] -> ADP [cytosol] + H+ [cytosol] + magnesium [cytosol] + phosphate [cytosol] | several | 3.6.3.2 | - | -
magnesium transport in/out via permease (no H+) | magnesium [cytosol] <-> magnesium [extracellular space] | several | - | 518637.5.peg.2173 or 518637.5.peg.476 or 518637.5.peg.838 | -

Genes: 518637.5.peg.199, 518637.5.peg.2037, 518637.5.peg.2113, 518637.5.peg.1665, 518637.5.peg.1679, 518637.5.peg.1769, 518637.5.peg.1771, 518637.5.peg.1772, 518637.5.peg.1773, 518637.5.peg.840, 518637.5.peg.1602, 518637.5.peg.1056, 518637.5.peg.1075, 518637.5.peg.92, 518637.5.peg.1444, 518637.5.peg.1838, 518637.5.peg.1686, 518637.5.peg.1761, 518637.5.peg.1762, 518637.5.peg.1763, 518637.5.peg.1765, 518637.5.peg.453, 518637.5.peg.454, 518637.5.peg.457, 518637.5.peg.2173, 518637.5.peg.476, 518637.5.peg.1833, 518637.5.peg.2235, 518637.5.peg.2259, 518637.5.peg.2260, 518637.5.peg.1053, 518637.5.peg.954, 518637.5.peg.2135, 518637.5.peg.747, 518637.5.peg.748, 518637.5.peg.749, 518637.5.peg.750, 518637.5.peg.751, 518637.5.peg.1566, 518637.5.peg.1637, 518637.5.peg.1753, 518637.5.peg.944, 518637.5.peg.1448, 518637.5.peg.1449, 518637.5.peg.203, 518637.5.peg.204, 518637.5.peg.1827, 518637.5.peg.1828, 518637.5.peg.160, 518637.5.peg.1390, 518637.5.peg.1393, 518637.5.peg.1403, 518637.5.peg.1405, 518637.5.peg.1408, 518637.5.peg.1963, 518637.5.peg.1964, 518637.5.peg.1965, 518637.5.peg.2109, 518637.5.peg.2110, 518637.5.peg.2111, 518637.5.peg.893, 518637.5.peg.894, 518637.5.peg.895, 518637.5.peg.25, 518637.5.peg.26, 518637.5.peg.728, 518637.5.peg.729, 518637.5.peg.886, 518637.5.peg.1357, 518637.5.peg.1359, 518637.5.peg.925, 518637.5.peg.838, 518637.5.peg.2264, 518637.5.peg.2028, 518637.5.peg.466, 518637.5.peg.1612, 518637.5.peg.574, 518637.5.peg.799, 518637.5.peg.800, 518637.5.peg.801, 518637.5.peg.802, 518637.5.peg.2200, 518637.5.peg.350, 518637.5.peg.575, 518637.5.peg.1455, 518637.5.peg.1456, 518637.5.peg.1457, 518637.5.peg.1628, 518637.5.peg.478, 518637.5.peg.491, 518637.5.peg.656, 518637.5.peg.1591, 518637.5.peg.2032

Subsystem: Transport, extracellular